Lysine degradation - Streptomyces sp. FR-008
KEGG pathway stfr00310
Organism: Streptomyces sp. FR-008 (Prokaryotes > Bacteria > Actinomycetota > Streptomyces)
Genes are placed on KEGG's reference pathway by orthology. The organism may not use every step.
Only part of this genome's gene assignments is listed here.
Class: Metabolism > Amino acid metabolism

Reactions:
- L-Lysine => 5-Aminopentanamide. L-Lysine + Oxygen <=> 5-Aminopentanamide + CO2 + H2O (R00449, EC 1.13.12.2). Catalysed by lysine 2-monooxygenase: SFR_6274.
- 5-Aminopentanoate <=> 5-Oxopentanoate. 5-Aminopentanoate + 2-Oxoglutarate <=> 5-Oxopentanoate + L-Glutamate (R02274, EC 2.6.1.48). Catalysed by 4-aminobutyrate aminotransferase / (S)-3-amino-2-methylpropionate transaminase / 5-aminovalerate transaminase: gabT (SFR_1540).
- Crotonoyl-CoA => (S)-3-Hydroxybutanoyl-CoA. (S)-3-Hydroxybutanoyl-CoA <=> Crotonoyl-CoA + H2O (R03026, EC 4.2.1.17). Catalysed by 3-hydroxyacyl-CoA dehydrogenase / enoyl-CoA hydratase / 3-hydroxybutyryl-CoA epimerase: SFR_0602.
- (S)-3-Hydroxybutanoyl-CoA <=> Acetoacetyl-CoA. (S)-3-Hydroxybutanoyl-CoA + NAD+ <=> Acetoacetyl-CoA + NADH + H+ (R01975, EC 1.1.1.35). Catalysed by 3-hydroxyacyl-CoA dehydrogenase / enoyl-CoA hydratase / 3-hydroxybutyryl-CoA epimerase: SFR_0602.
